One subsystem of AGORA2 Streptococcus mitis bv 2 str SK95, a genome-scale metabolic model of Streptococcus mitis bv 2 str SK95, version 2.01: 48 reactions and 38 genes.

reaction | equation | compartment | EC | gene rule | PMID
Adenylate Kinase | AMP + ATP <=> 2 ADP | cytosol | 2.7.4.3 | WP_001050433.1 or HMPREF9965_RS10570 | -
adenylate kinase (Inorganic triphosphate) | AMP + triphosphate(5-) <=> ADP + Diphosphate | cytosol | 2.7.4.3 | WP_001050433.1 or HMPREF9965_RS10570 | -
Adenylate Cyclase | ATP => 3,5-cyclic AMP(1-) + Diphosphate | cytosol | 4.6.1.1 | (HMPREF9965_RS09010 or WP_000681298.1) or (HMPREF9965_RS09010 or WP_000681298.1) | -
ADPribose Diphosphatase | ADPribose + Water => AMP + 2 proton + alpha-D-Ribose 5-phosphate | cytosol | 3.6.1.13 | WP_000393793.1 or HMPREF9965_RS08750 | -
3, 5-Bisphosphate Nucleotidase | Water + adenosine 3,5-bismonophosphate(4-) => AMP + hydrogenphosphate | cytosol | 3.1.3.7, 3.1.3.97 | - | -
ATPcytidine 5-Phosphotransferase | ATP + Cytidine => ADP + CMP + proton | cytosol | 2.7.1.213, 2.7.1.48 | HMPREF9965_RS02815 or WP_001181369.1 | -
cytidine kinase (GTP) | Cytidine + GTP => CMP + GDP + proton | cytosol | 2.7.1.213, 2.7.1.48 | HMPREF9965_RS02815 or WP_001181369.1 | -
ITPcytidine 5-phosphotransferase | Cytidine + ITP(3-) => CMP + proton + IDP(3-) | cytosol | 2.7.4.14 | WP_000849392.1 or HMPREF9965_RS06470 | -
Cytidylate Kinase (CMP) | ATP + CMP <=> ADP + CDP | cytosol | 2.7.4.14, 2.7.4.25 | HMPREF9965_RS06470 or WP_000849392.1 | -
Ribonucleoside-Diphosphate Reductase (CDP) | CDP + Reduced thioredoxin => dCDP + Water + Oxidized thioredoxin | cytosol | 1.17.4.1 | HMPREF9965_RS10870 and HMPREF9965_RS08295 and HMPREF9965_RS08300 | -
Cytidylate Kinase (dCMP) | ATP + dCMP <=> ADP + dCDP | cytosol | 2.7.4.13, 2.7.4.14, 2.7.4.25 | HMPREF9965_RS06470 or WP_000849392.1 | -
Deoxyguanylate Kinase (dGMP:ATP) | ATP + dGMP <=> ADP + dGDP | cytosol | 2.7.4.12, 2.7.4.13, 2.7.4.8 | (HMPREF9965_RS10000 or gmk [WP_000775041.1]) or (gmk [WP_000775041.1] or HMPREF9965_RS10000) | -
Deoxyuridine Kinase (ATP:Deoxyuridine) | ATP + Deoxyuridine => ADP + dUMP + proton | cytosol | 2.7.1.145, 2.7.1.21 | HMPREF9965_RS08210 or WP_000068135.1 | -
Thymidylate Synthase | dUMP + 5,10-Methylenetetrahydrofolate => 7,8-Dihydrofolate + dTMP | cytosol | 2.1.1.45 | WP_000158627.1 or HMPREF9965_RS06995 | -
DTMP Kinase | ATP + dTMP => ADP + dTDP | cytosol | 2.7.4.12, 2.7.4.13, 2.7.4.9 | HMPREF9965_RS03805 or WP_000033383.1 | -
Nucleoside-Diphosphate Kinase (ATP:dTDP) | ATP + dTDP <=> ADP + dTTP | cytosol | 2.7.4.6 | - | -
ATP:dUMP Phosphotransferase | ATP + dUMP <=> ADP + dUDP | cytosol | 3.2.1.18 | (gmk [WP_000775041.1] or HMPREF9965_RS10000) or WP_000033383.1 | -
Deoxyuridine Phosphorylase | Deoxyuridine + hydrogenphosphate <=> 2-Deoxy-D-ribose 1-phosphate + uracil | cytosol | 2.4.2.1, 2.4.2.2, 2.4.2.3, 2.4.2.4 | (HMPREF9965_RS04050 or HMPREF9965_RS04065) or (HMPREF9965_RS11980 or WP_001202935.1) or (WP_000143378.1 or WP_000022093.1) | -
Inosine hydrolase | Water + Inosine => Hypoxanthine + D-ribose | cytosol | 3.2.2.8 | WP_001114608.1 | -
Nucleoside-Diphosphate Kinase (ATP:GDP) | ATP + GDP <=> ADP + GTP | cytosol | 2.7.4.6 | - | -
Nucleoside-Diphosphate Kinase (ATP:UDP) | ATP + UDP <=> ADP + UTP | cytosol | 2.7.4.6 | - | -
CTP Synthase (NH3) | ATP + Ammonium + UTP => ADP + CTP + 2 proton + hydrogenphosphate | cytosol | 6.3.4.2 | HMPREF9965_RS11845 or WP_000031901.1 | -
ribonucleoside-triphosphate reductase (CTP) | CTP + Reduced thioredoxin => dCTP + Water + Oxidized thioredoxin | cytosol | 1.17.4.2 | HMPREF9965_RS10705 | -
UTPcytidine 5-phosphotransferase | Cytidine + UTP => CMP + proton + UDP | cytosol | 2.7.1.48 | HMPREF9965_RS02815 or WP_001181369.1 | -
ribonucleoside-triphosphate reductase (UTP) | Reduced thioredoxin + UTP => dUTP + Water + Oxidized thioredoxin | cytosol | 1.17.4.2 | HMPREF9965_RS10705 | -
ATP:nucleoside-phosphate phosphotransferase | ATP + Nucleoside phosphate <=> ADP + Nucleoside diphosphate | cytosol | - | HMPREF9965_RS10000 or gmk [WP_000775041.1] | -
5-Nucleotidase (dAMP) | dAMP(2-) + Water => 2-deoxyadenosine + hydrogenphosphate | cytosol | 3.1.3.5, 3.1.3.89 | HMPREF9965_RS12230 | -
5-Nucleotidase (AMP) | AMP + Water => Adenosine + hydrogenphosphate | cytosol | 3.1.3.5 | HMPREF9965_RS12230 | -
Adenosine Kinase | Adenosine + ATP => ADP + AMP + proton | cytosol | 2.7.1.20, 2.7.1.74 | WP_000516176.1 or HMPREF9965_RS04095 | -
Purine-Nucleoside Phosphorylase (Adenosine) | Adenosine + hydrogenphosphate <=> Adenine + alpha-D-Ribose 1-phosphate | cytosol | 2.4.2.1 | (HMPREF9965_RS04050 or HMPREF9965_RS04065) or (WP_000143378.1 or WP_000022093.1) | -
Purine-Nucleoside Phosphorylase (Xanthosine) | hydrogenphosphate + xanthosine <=> alpha-D-Ribose 1-phosphate + Xanthine | cytosol | 2.4.2.-, 2.4.2.1 | (HMPREF9965_RS04065 or HMPREF9965_RS04050) or (WP_000143378.1 or WP_000022093.1) | -
5-Nucleotidase (dGMP) | dGMP + Water => Deoxyguanosine + hydrogenphosphate | cytosol | 3.1.3.5, 3.1.3.89 | HMPREF9965_RS12230 | -
Ribonucleoside-Diphosphate Reductase (ADP) | ADP + Reduced thioredoxin => dADP + Water + Oxidized thioredoxin | cytosol | 1.17.4.1 | HMPREF9965_RS08300 and HMPREF9965_RS10870 and HMPREF9965_RS08295 | -
guanylate kinase (GMPdATP) | dATP + GMP <=> dADP + GDP | cytosol | 2.7.4.8 | gmk [WP_000775041.1] or HMPREF9965_RS10000 | -
ATP:AMP Phosphotransferase Ec:2.7.4.11 | ATP + dAMP(2-) <=> ADP + dADP | cytosol | 2.7.4.11 | WP_001050433.1 or HMPREF9965_RS10570 | -
Ribonucleoside-Diphosphate Reductase (GDP) | GDP + Reduced thioredoxin => dGDP + Water + Oxidized thioredoxin | cytosol | 1.17.4.1 | HMPREF9965_RS08300 and HMPREF9965_RS10870 and HMPREF9965_RS08295 | -
Ribonucleoside-Diphosphate Reductase (UDP) | Reduced thioredoxin + UDP => dUDP + Water + Oxidized thioredoxin | cytosol | 1.17.4.1 | HMPREF9965_RS08300 and HMPREF9965_RS08295 and HMPREF9965_RS10870 | -
ribonucleoside-triphosphate reductase (ATP) | ATP + Reduced thioredoxin => dATP + Water + Oxidized thioredoxin | cytosol | 1.17.4.2 | HMPREF9965_RS10705 | -
ribonucleoside-triphosphate reductase (GTP) | GTP + Reduced thioredoxin => dGTP + Water + Oxidized thioredoxin | cytosol | 1.17.4.2 | HMPREF9965_RS10705 | -
Thymidine Kinase (ATP:Thymidine) | ATP + Thymidine => ADP + dTMP + proton | cytosol | 2.7.1.145, 2.7.1.21 | WP_000068135.1 or HMPREF9965_RS08210 | -
UMP Kinase | ATP + UMP <=> ADP + UDP | cytosol | 2.7.4.14, 2.7.4.22, 2.7.4.4 | (WP_001050433.1 or HMPREF9965_RS10570) or (HMPREF9965_RS10000 or gmk [WP_000775041.1]) | -
Adenylosuccinate Synthase | L-aspartate + GTP + IMP => N6-(1,2-Dicarboxyethyl)-AMP + GDP + 2 proton + hydrogenphosphate | cytosol | 6.3.4.4 | HMPREF9965_RS10270 | -
Guanylate Kinase (GMP:ATP) | ATP + GMP <=> ADP + GDP | cytosol | 2.7.4.8 | (gmk [WP_000775041.1] or HMPREF9965_RS10000) or (HMPREF9965_RS10000 or gmk [WP_000775041.1]) | -
GMP Reductase | GMP + 2 proton + Nicotinamide adenine dinucleotide phosphate - reduced => IMP + Nicotinamide adenine dinucleotide phosphate + Ammonium | cytosol | 1.7.1.7 | HMPREF9965_RS02970 | -
IMP Dehydrogenase | Water + IMP + Nicotinamide adenine dinucleotide => proton + Nicotinamide adenine dinucleotide - reduced + Xanthosine 5-phosphate | cytosol | 1.1.1.205 | HMPREF9965_RS12460 or WP_000073411.1 | -
GMP Synthase | ATP + L-glutamine + Water + Xanthosine 5-phosphate => AMP + L-glutamate + GMP + 2 proton + Diphosphate | cytosol | 6.3.5.2 | - | -
5-Nucleotidase (GMP) | GMP + Water => Guanosine + hydrogenphosphate | cytosol | 3.1.3.5 | HMPREF9965_RS12230 | -
5-Nucleotidase (XMP) | Water + Xanthosine 5-phosphate => hydrogenphosphate + xanthosine | cytosol | 3.1.3.5 | HMPREF9965_RS12230 | -

Subsystem: Nucleotide interconversion